# Biosynthesis of amino acids - Actinomyces radicidentis
KEGG pathway ard01230
Organism: Actinomyces radicidentis (Prokaryotes > Bacteria > Actinomycetota > Actinomyces)
Genes are placed on KEGG's reference pathway by orthology. The organism may not use every step.
Class: Pathway map

Valine/isoleucine biosynthesis, pyruvate => valine / 2-oxobutanoate => isoleucine (module M00019, complete in this genome):
(1) Pyruvate => (S)-2-Acetolactate. (S)-2-Acetolactate + CO2 <=> 2 Pyruvate (R00226, EC 2.2.1.6). Catalysed by acetolactate synthase I/II/III large subunit: AXF14_00365; acetolactate synthase I/III small subunit: AXF14_00360.
(2) (S)-2-Acetolactate <=> 3-Hydroxy-3-methyl-2-oxobutanoic acid (R05071, EC 1.1.1.86). Catalysed by ketol-acid reductoisomerase: AXF14_00355.
(3) 3-Hydroxy-3-methyl-2-oxobutanoic acid => (R)-2,3-Dihydroxy-3-methylbutanoate. (R)-2,3-Dihydroxy-3-methylbutanoate + NADP+ <=> 3-Hydroxy-3-methyl-2-oxobutanoic acid + NADPH + H+ (R04440, EC 1.1.1.86). Catalysed by ketol-acid reductoisomerase: AXF14_00355.
* Alternative to steps 2-3: (S)-2-Acetolactate => (R)-2,3-Dihydroxy-3-methylbutanoate. (R)-2,3-Dihydroxy-3-methylbutanoate + NADP+ <=> (S)-2-Acetolactate + NADPH + H+ (R04439, EC 1.1.1.86). Catalysed by ketol-acid reductoisomerase: AXF14_00355.
(4) (R)-2,3-Dihydroxy-3-methylbutanoate => 3-Methyl-2-oxobutanoic acid. (R)-2,3-Dihydroxy-3-methylbutanoate <=> 3-Methyl-2-oxobutanoic acid + H2O (R04441, EC 4.2.1.9). Catalysed by dihydroxy-acid dehydratase: AXF14_02785.
(5) 3-Methyl-2-oxobutanoic acid <=> L-Valine. L-Valine + 2-Oxoglutarate <=> 3-Methyl-2-oxobutanoic acid + L-Glutamate (R01214, EC 2.6.1.42). Catalysed by branched-chain amino acid aminotransferase: AXF14_00325.
(6) New starting compound: 2-Oxobutanoate => (S)-2-Aceto-2-hydroxybutanoate. Pyruvate + 2-Oxobutanoate <=> (S)-2-Aceto-2-hydroxybutanoate + CO2 (R08648, EC 2.2.1.6). Catalysed by acetolactate synthase I/II/III large subunit: AXF14_00365; acetolactate synthase I/III small subunit: AXF14_00360.
(7) (S)-2-Aceto-2-hydroxybutanoate <=> (R)-3-Hydroxy-3-methyl-2-oxopentanoate (R05069, EC 1.1.1.86). Catalysed by ketol-acid reductoisomerase: AXF14_00355.
(8) (R)-3-Hydroxy-3-methyl-2-oxopentanoate => (R)-2,3-Dihydroxy-3-methylpentanoate. (R)-2,3-Dihydroxy-3-methylpentanoate + NADP+ <=> (R)-3-Hydroxy-3-methyl-2-oxopentanoate + NADPH + H+ (R05068, EC 1.1.1.86). Catalysed by ketol-acid reductoisomerase: AXF14_00355.
(9) (R)-2,3-Dihydroxy-3-methylpentanoate => (S)-3-Methyl-2-oxopentanoic acid. (R)-2,3-Dihydroxy-3-methylpentanoate <=> (S)-3-Methyl-2-oxopentanoic acid + H2O (R05070, EC 4.2.1.9). Catalysed by dihydroxy-acid dehydratase: AXF14_02785.
(10) (S)-3-Methyl-2-oxopentanoic acid <=> L-Isoleucine. L-Isoleucine + 2-Oxoglutarate <=> (S)-3-Methyl-2-oxopentanoic acid + L-Glutamate (R02199, EC 2.6.1.42). Catalysed by branched-chain amino acid aminotransferase: AXF14_00325.

Lysine biosynthesis, succinyl-DAP pathway, aspartate => lysine (module M00016, complete in this genome):
(1) L-Aspartate => 4-Phospho-L-aspartate. ATP + L-Aspartate <=> ADP + 4-Phospho-L-aspartate (R00480, EC 2.7.2.4). Catalysed by aspartate kinase: AXF14_05340.
(2) 4-Phospho-L-aspartate => L-Aspartate 4-semialdehyde. L-Aspartate 4-semialdehyde + Orthophosphate + NADP+ <=> 4-Phospho-L-aspartate + NADPH + H+ (R02291, EC 1.2.1.11). Catalysed by aspartate-semialdehyde dehydrogenase: AXF14_05345.
(3) L-Aspartate 4-semialdehyde => (2S,4S)-4-Hydroxy-2,3,4,5-tetrahydrodipicolinate. L-Aspartate 4-semialdehyde + Pyruvate <=> (2S,4S)-4-Hydroxy-2,3,4,5-tetrahydrodipicolinate + H2O (R10147, EC 4.3.3.7). Catalysed by 4-hydroxy-tetrahydrodipicolinate synthase: AXF14_00155, AXF14_08950.
(4) (2S,4S)-4-Hydroxy-2,3,4,5-tetrahydrodipicolinate => 2,3,4,5-Tetrahydrodipicolinate. 2,3,4,5-Tetrahydrodipicolinate + NAD+ + H2O <=> (2S,4S)-4-Hydroxy-2,3,4,5-tetrahydrodipicolinate + NADH + H+ (R04198, EC 1.17.1.8). Catalysed by 4-hydroxy-tetrahydrodipicolinate reductase: AXF14_08940. Alternatively: 2,3,4,5-Tetrahydrodipicolinate + NADP+ + H2O <=> (2S,4S)-4-Hydroxy-2,3,4,5-tetrahydrodipicolinate + NADPH + H+ (R04199, EC 1.17.1.8). Catalysed by 4-hydroxy-tetrahydrodipicolinate reductase: AXF14_08940.
(5) 2,3,4,5-Tetrahydrodipicolinate => N-Succinyl-2-L-amino-6-oxoheptanedioate. Succinyl-CoA + 2,3,4,5-Tetrahydrodipicolinate + H2O <=> CoA + N-Succinyl-2-L-amino-6-oxoheptanedioate (R04365, EC 2.3.1.117). Catalysed by 2,3,4,5-tetrahydropyridine-2,6-dicarboxylate N-succinyltransferase: AXF14_02220.
(6) N-Succinyl-2-L-amino-6-oxoheptanedioate => N-Succinyl-LL-2,6-diaminoheptanedioate. N-Succinyl-LL-2,6-diaminoheptanedioate + 2-Oxoglutarate <=> N-Succinyl-2-L-amino-6-oxoheptanedioate + L-Glutamate (R04475, EC 2.6.1.17). Catalysed by acetylornithine/N-succinyldiaminopimelate aminotransferase: argD (AXF14_09455).
(7) N-Succinyl-LL-2,6-diaminoheptanedioate => LL-2,6-Diaminoheptanedioate. N-Succinyl-LL-2,6-diaminoheptanedioate + H2O <=> Succinate + LL-2,6-Diaminoheptanedioate (R02734, EC 3.5.1.18). Catalysed by succinyl-diaminopimelate desuccinylase: AXF14_08020.
(8) LL-2,6-Diaminoheptanedioate <=> meso-2,6-Diaminoheptanedioate (R02735, EC 5.1.1.7). Catalysed by diaminopimelate epimerase: AXF14_12625.
(9) meso-2,6-Diaminoheptanedioate => L-Lysine. meso-2,6-Diaminoheptanedioate <=> L-Lysine + CO2 (R00451, EC 4.1.1.20). Catalysed by diaminopimelate decarboxylase: AXF14_01150.

Methionine biosynthesis, aspartate => homoserine => methionine (module M00017, complete in this genome):
(1) L-Aspartate => 4-Phospho-L-aspartate. Reaction R00480 (AXF14_05340), as in step 1 of module M00016.
(2) 4-Phospho-L-aspartate => L-Aspartate 4-semialdehyde. Reaction R02291 (AXF14_05345), as in step 2 of module M00016.
(3) L-Aspartate 4-semialdehyde => L-Homoserine. L-Homoserine + NAD+ <=> L-Aspartate 4-semialdehyde + NADH + H+ (R01773, EC 1.1.1.3). Catalysed by homoserine dehydrogenase: AXF14_01105. Alternatively: L-Homoserine + NADP+ <=> L-Aspartate 4-semialdehyde + NADPH + H+ (R01775, EC 1.1.1.3). Catalysed by homoserine dehydrogenase: AXF14_01105.
(4) L-Homoserine => O-Succinyl-L-homoserine. Succinyl-CoA + L-Homoserine <=> CoA + O-Succinyl-L-homoserine (R01777, EC 2.3.1.46). Catalysed by homoserine O-acetyltransferase/O-succinyltransferase: AXF14_06720.
(5) O-Succinyl-L-homoserine => L-Cystathionine. O-Succinyl-L-homoserine + L-Cysteine <=> L-Cystathionine + Succinate (R03260, EC 2.5.1.48). Catalysed by cystathionine gamma-synthase: AXF14_04025.
(6) From the product of step 3: L-Homoserine => O-Phospho-L-homoserine. ATP + L-Homoserine <=> ADP + O-Phospho-L-homoserine (R01771, EC 2.7.1.39). Catalysed by homoserine kinase: AXF14_01100.
(7) O-Phospho-L-homoserine => L-Cystathionine. Reaction R13363. No gene is listed for this step.
(8) L-Cystathionine => L-Homocysteine. L-Cystathionine + H2O <=> L-Homocysteine + Ammonia + Pyruvate (R01286, EC 4.4.1.13). Catalysed by cysteine-S-conjugate beta-lyase: AXF14_12820.
(9) L-Homocysteine => L-Methionine. 5-Methyltetrahydropteroyltri-L-glutamate + L-Homocysteine <=> Tetrahydropteroyltri-L-glutamate + L-Methionine (R04405, EC 2.1.1.14). Catalysed by 5-methyltetrahydropteroyltriglutamate--homocysteine methyltransferase: AXF14_05840, AXF14_09260, AXF14_09265, AXF14_09270.

Histidine biosynthesis, PRPP => histidine (module M00026, complete in this genome):
(1) 5-Phospho-alpha-D-ribose 1-diphosphate => 1-(5-Phospho-D-ribosyl)-ATP. 1-(5-Phospho-D-ribosyl)-ATP + Diphosphate <=> ATP + 5-Phospho-alpha-D-ribose 1-diphosphate (R01071, EC 2.4.2.17). Catalysed by ATP phosphoribosyltransferase: AXF14_10640.
(2) 1-(5-Phospho-D-ribosyl)-ATP => Phosphoribosyl-AMP. 1-(5-Phospho-D-ribosyl)-ATP + H2O <=> Phosphoribosyl-AMP + Diphosphate (R04035, EC 3.6.1.31). Catalysed by phosphoribosyl-ATP pyrophosphohydrolase: hisE (AXF14_10645).
(3) Phosphoribosyl-AMP => 5-(5-Phospho-D-ribosylaminoformimino)-1-(5-phosphoribosyl)-imidazole-4-carboxamide. Phosphoribosyl-AMP + H2O <=> 5-(5-Phospho-D-ribosylaminoformimino)-1-(5-phosphoribosyl)-imidazole-4-carboxamide (R04037, EC 3.5.4.19). Catalysed by phosphoribosyl-AMP cyclohydrolase: AXF14_11185.
(4) 5-(5-Phospho-D-ribosylaminoformimino)-1-(5-phosphoribosyl)-imidazole-4-carboxamide <=> N-(5'-Phospho-D-1'-ribulosylformimino)-5-amino-1-(5''-phospho-D-ribosyl)-4-imidazolecarboxamide (R04640, EC 5.3.1.16). Catalysed by phosphoribosyl isomerase A: AXF14_09335.
(5) N-(5'-Phospho-D-1'-ribulosylformimino)-5-amino-1-(5''-phospho-D-ribosyl)-4-imidazolecarboxamide => D-erythro-1-(Imidazol-4-yl)glycerol 3-phosphate. N-(5'-Phospho-D-1'-ribulosylformimino)-5-amino-1-(5''-phospho-D-ribosyl)-4-imidazolecarboxamide + L-Glutamine <=> D-erythro-1-(Imidazol-4-yl)glycerol 3-phosphate + 1-(5'-Phosphoribosyl)-5-amino-4-imidazolecarboxamide + L-Glutamate (R04558, EC 4.3.2.10). Catalysed by imidazole glycerol-phosphate synthase subunit HisF: AXF14_11190; imidazole glycerol-phosphate synthase subunit HisH: AXF14_09330.
(6) D-erythro-1-(Imidazol-4-yl)glycerol 3-phosphate => 3-(Imidazol-4-yl)-2-oxopropyl phosphate. D-erythro-1-(Imidazol-4-yl)glycerol 3-phosphate <=> 3-(Imidazol-4-yl)-2-oxopropyl phosphate + H2O (R03457, EC 4.2.1.19). Catalysed by imidazoleglycerol-phosphate dehydratase: AXF14_09320.
(7) 3-(Imidazol-4-yl)-2-oxopropyl phosphate => L-Histidinol phosphate. L-Histidinol phosphate + 2-Oxoglutarate <=> 3-(Imidazol-4-yl)-2-oxopropyl phosphate + L-Glutamate (R03243, EC 2.6.1.9). Catalysed by histidinol-phosphate aminotransferase: AXF14_04245, AXF14_09315.
(8) L-Histidinol phosphate => L-Histidinol. L-Histidinol phosphate + H2O <=> L-Histidinol + Orthophosphate (R03013, EC 3.1.3.15). Catalysed by histidinol-phosphatase: AXF14_01375.
(9) L-Histidinol => L-Histidinal. L-Histidinol + NAD+ <=> L-Histidinal + NADH + H+ (R03012, EC 1.1.1.23). Catalysed by histidinol dehydrogenase: AXF14_09240.
(10) L-Histidinal => L-Histidine. L-Histidinal + H2O + NAD+ <=> L-Histidine + NADH + H+ (R01163, EC 1.1.1.23). Catalysed by histidinol dehydrogenase: AXF14_09240.

Shikimate pathway, phosphoenolpyruvate + erythrose-4P => chorismate (module M00022, complete in this genome):
(1) Phosphoenolpyruvate + D-Erythrose 4-phosphate => 2-Dehydro-3-deoxy-D-arabino-heptonate 7-phosphate. Phosphoenolpyruvate + D-Erythrose 4-phosphate + H2O <=> 2-Dehydro-3-deoxy-D-arabino-heptonate 7-phosphate + Orthophosphate (R01826, EC 2.5.1.54). Catalysed by 3-deoxy-7-phosphoheptulonate synthase: AXF14_11565.
(2) 2-Dehydro-3-deoxy-D-arabino-heptonate 7-phosphate => 3-Dehydroquinate. 2-Dehydro-3-deoxy-D-arabino-heptonate 7-phosphate <=> 3-Dehydroquinate + Orthophosphate (R03083, EC 4.2.3.4). Catalysed by shikimate kinase / 3-dehydroquinate synthase: AXF14_10450, AXF14_11125.
(3) 3-Dehydroquinate => 3-Dehydroshikimate. 3-Dehydroquinate <=> 3-Dehydroshikimate + H2O (R03084, EC 4.2.1.10). Catalysed by 3-dehydroquinate dehydratase I: AXF14_11105.
(4) 3-Dehydroshikimate => Shikimate. Shikimate + NADP+ <=> 3-Dehydroshikimate + NADPH + H+ (R02413, EC 1.1.1.25). Catalysed by shikimate dehydrogenase: AXF14_04040.
(5) Shikimate => Shikimate 3-phosphate. ATP + Shikimate <=> ADP + Shikimate 3-phosphate (R02412, EC 2.7.1.71). Catalysed by shikimate kinase: AXF14_10455; shikimate kinase / 3-dehydroquinate synthase: AXF14_10450, AXF14_11125.
(6) Shikimate 3-phosphate => 5-O-(1-Carboxyvinyl)-3-phosphoshikimate. Phosphoenolpyruvate + Shikimate 3-phosphate <=> Orthophosphate + 5-O-(1-Carboxyvinyl)-3-phosphoshikimate (R03460, EC 2.5.1.19). Catalysed by 3-phosphoshikimate 1-carboxyvinyltransferase: AXF14_01240.
(7) 5-O-(1-Carboxyvinyl)-3-phosphoshikimate => Chorismate. 5-O-(1-Carboxyvinyl)-3-phosphoshikimate <=> Chorismate + Orthophosphate (R01714, EC 4.2.3.5). Catalysed by chorismate synthase: AXF14_10445.

Tryptophan biosynthesis, chorismate => tryptophan (module M00023, complete in this genome):
(1) Chorismate => Anthranilate. Chorismate + Ammonia <=> Anthranilate + Pyruvate + H2O (R00985, EC 4.1.3.27). Catalysed by anthranilate synthase component I: AXF14_11960; anthranilate synthase component II: AXF14_11965. Alternatively: Chorismate + L-Glutamine <=> Anthranilate + Pyruvate + L-Glutamate (R00986, EC 4.1.3.27). Catalysed by anthranilate synthase component I: AXF14_11960; anthranilate synthase component II: AXF14_11965.
(2) Anthranilate => N-(5-Phospho-D-ribosyl)anthranilate. N-(5-Phospho-D-ribosyl)anthranilate + Diphosphate <=> Anthranilate + 5-Phospho-alpha-D-ribose 1-diphosphate (R01073, EC 2.4.2.18). Catalysed by anthranilate phosphoribosyltransferase: AXF14_11970.
(3) N-(5-Phospho-D-ribosyl)anthranilate <=> 1-(2-Carboxyphenylamino)-1-deoxy-D-ribulose 5-phosphate (R03509, EC 5.3.1.24). Catalysed by phosphoribosyl isomerase A: AXF14_09335.
(4) 1-(2-Carboxyphenylamino)-1-deoxy-D-ribulose 5-phosphate => Indoleglycerol phosphate. 1-(2-Carboxyphenylamino)-1-deoxy-D-ribulose 5-phosphate <=> Indoleglycerol phosphate + CO2 + H2O (R03508, EC 4.1.1.48). Catalysed by indole-3-glycerol phosphate synthase: AXF14_11175.
(5) Indoleglycerol phosphate => L-Tryptophan. L-Serine + Indoleglycerol phosphate <=> L-Tryptophan + D-Glyceraldehyde 3-phosphate + H2O (R02722, EC 4.2.1.20). Catalysed by tryptophan synthase alpha chain: AXF14_11980; tryptophan synthase beta chain: AXF14_11975.

Glycolysis, core module involving three-carbon compounds (module M00002, complete in this genome):
(1) Glycerone phosphate <=> D-Glyceraldehyde 3-phosphate. D-Glyceraldehyde 3-phosphate <=> Glycerone phosphate (R01015, EC 5.3.1.1). Catalysed by triosephosphate isomerase (TIM): AXF14_10965.
(2) D-Glyceraldehyde 3-phosphate <=> 3-Phospho-D-glyceroyl phosphate. D-Glyceraldehyde 3-phosphate + Orthophosphate + NAD+ <=> 3-Phospho-D-glyceroyl phosphate + NADH + H+ (R01061, EC 1.2.1.12). Catalysed by glyceraldehyde 3-phosphate dehydrogenase (phosphorylating): AXF14_10975.
(3) 3-Phospho-D-glyceroyl phosphate <=> 3-Phospho-D-glycerate. ATP + 3-Phospho-D-glycerate <=> ADP + 3-Phospho-D-glyceroyl phosphate (R01512, EC 2.7.2.3). Catalysed by phosphoglycerate kinase: pgk (AXF14_10970).
(4) 3-Phospho-D-glycerate <=> 2-Phospho-D-glycerate. 2-Phospho-D-glycerate <=> 3-Phospho-D-glycerate (R01518, EC 5.4.2.11). Catalysed by 2,3-bisphosphoglycerate-dependent phosphoglycerate mutase: gpmA (AXF14_05705).
(5) 2-Phospho-D-glycerate <=> Phosphoenolpyruvate. 2-Phospho-D-glycerate <=> Phosphoenolpyruvate + H2O (R00658, EC 4.2.1.11). Catalysed by enolase 1/2/3: eno (AXF14_02855).
(6) Phosphoenolpyruvate => Pyruvate. ATP + Pyruvate <=> ADP + Phosphoenolpyruvate (R00200, EC 2.7.1.40). Catalysed by pyruvate kinase: AXF14_11155.

Ornithine biosynthesis, glutamate => ornithine (module M00028, complete in this genome):
(1) L-Glutamate => N-Acetyl-L-glutamate. Acetyl-CoA + L-Glutamate <=> CoA + N-Acetyl-L-glutamate (R00259, EC 2.3.1.1). Catalysed by amino-acid N-acetyltransferase: AXF14_06925; glutamate N-acetyltransferase / amino-acid N-acetyltransferase: AXF14_09445.
(2) N-Acetyl-L-glutamate => N-Acetyl-L-glutamate 5-phosphate. ATP + N-Acetyl-L-glutamate <=> ADP + N-Acetyl-L-glutamate 5-phosphate (R02649, EC 2.7.2.8). Catalysed by acetylglutamate kinase: AXF14_09450.
(3) N-Acetyl-L-glutamate 5-phosphate => N-Acetyl-L-glutamate 5-semialdehyde. N-Acetyl-L-glutamate 5-semialdehyde + Orthophosphate + NADP+ <=> N-Acetyl-L-glutamate 5-phosphate + NADPH + H+ (R03443, EC 1.2.1.38). Catalysed by N-acetyl-gamma-glutamyl-phosphate reductase: AXF14_09440.
(4) N-Acetyl-L-glutamate 5-semialdehyde => N-Acetylornithine. N-Acetylornithine + 2-Oxoglutarate <=> N-Acetyl-L-glutamate 5-semialdehyde + L-Glutamate (R02283, EC 2.6.1.11). Catalysed by acetylornithine/N-succinyldiaminopimelate aminotransferase: argD.
(5) N-Acetylornithine => L-Ornithine. N-Acetylornithine + L-Glutamate <=> L-Ornithine + N-Acetyl-L-glutamate (R02282, EC 2.3.1.35). Catalysed by glutamate N-acetyltransferase / amino-acid N-acetyltransferase: AXF14_09445.

Serine biosynthesis, glycerate-3P => serine (module M00020, complete in this genome):
(1) 3-Phospho-D-glycerate <=> 3-Phosphonooxypyruvate. 3-Phospho-D-glycerate + NAD+ <=> 3-Phosphonooxypyruvate + NADH + H+ (R01513, EC 1.1.1.95). Catalysed by D-3-phosphoglycerate dehydrogenase / 2-oxoglutarate reductase: AXF14_04805, AXF14_09295.
(2) 3-Phosphonooxypyruvate <=> O-Phospho-L-serine. O-Phospho-L-serine + 2-Oxoglutarate <=> 3-Phosphonooxypyruvate + L-Glutamate (R04173, EC 2.6.1.52). Catalysed by phosphoserine aminotransferase: AXF14_04800.
(3) O-Phospho-L-serine => L-Serine. O-Phospho-L-serine + H2O <=> L-Serine + Orthophosphate (R00582, EC 3.1.3.3). Catalysed by phosphoserine phosphatase: AXF14_11670.

Proline biosynthesis, glutamate => proline (module M00015, complete in this genome):
(1) L-Glutamate => L-Glutamyl 5-phosphate. ATP + L-Glutamate <=> ADP + L-Glutamyl 5-phosphate (R00239, EC 2.7.2.11). Catalysed by glutamate 5-kinase: AXF14_12355.
(2) L-Glutamyl 5-phosphate => L-Glutamate 5-semialdehyde. L-Glutamate 5-semialdehyde + Orthophosphate + NADP+ <=> L-Glutamyl 5-phosphate + NADPH + H+ (R03313, EC 1.2.1.41). Catalysed by glutamate-5-semialdehyde dehydrogenase: AXF14_12340.
(3) L-Glutamate 5-semialdehyde => (S)-1-Pyrroline-5-carboxylate. L-Glutamate 5-semialdehyde <=> (S)-1-Pyrroline-5-carboxylate + H2O (R03314). Non-enzymatic.
(4) (S)-1-Pyrroline-5-carboxylate => L-Proline. L-Proline + NADP+ <=> (S)-1-Pyrroline-5-carboxylate + NADPH + H+ (R01251, EC 1.5.1.2). Catalysed by pyrroline-5-carboxylate reductase: AXF14_08465.

Cysteine biosynthesis, serine => cysteine (module M00021, complete in this genome):
(1) L-Serine => O-Acetyl-L-serine. L-Serine + Acetyl-CoA <=> O-Acetyl-L-serine + CoA (R00586, EC 2.3.1.30). Catalysed by serine O-acetyltransferase: AXF14_08360.
(2) O-Acetyl-L-serine + Hydrogen sulfide => L-Cysteine. O-Acetyl-L-serine + Hydrogen sulfide <=> L-Cysteine + Acetate (R00897, EC 2.5.1.47). Catalysed by cysteine synthase: AXF14_08365.

Pentose phosphate pathway, non-oxidative phase, fructose-6P => ribose-5P (module M00007, partly present):
(1) D-Fructose 6-phosphate + D-Glyceraldehyde 3-phosphate <=> D-Erythrose 4-phosphate + D-Xylulose 5-phosphate (R01067, EC 2.2.1.1). Catalysed by transketolase: AXF14_07040.
(2) D-Erythrose 4-phosphate + D-Fructose 6-phosphate <=> Sedoheptulose 7-phosphate + D-Glyceraldehyde 3-phosphate. Reaction R08575. No gene is listed for this step.
(3) Sedoheptulose 7-phosphate + D-Glyceraldehyde 3-phosphate <=> D-Ribose 5-phosphate + D-Xylulose 5-phosphate (R01641, EC 2.2.1.1). Catalysed by transketolase: AXF14_07040.
(4) D-Xylulose 5-phosphate <=> D-Ribulose 5-phosphate. D-Ribulose 5-phosphate <=> D-Xylulose 5-phosphate (R01529, EC 5.1.3.1). Catalysed by ribulose-phosphate 3-epimerase: AXF14_10560.
(5) D-Ribulose 5-phosphate <=> D-Ribose 5-phosphate. D-Ribose 5-phosphate <=> D-Ribulose 5-phosphate (R01056, EC 5.3.1.6). Catalysed by ribose 5-phosphate isomerase B: AXF14_08340.

Phenylalanine biosynthesis, chorismate => phenylpyruvate => phenylalanine (module M00024, partly present):
(1) Chorismate <=> Prephenate (R01715, EC 5.4.99.5). Catalysed by chorismate mutase: AXF14_08420.
(2) Prephenate => Phenylpyruvate. Prephenate <=> Phenylpyruvate + H2O + CO2 (R01373, EC 4.2.1.51). Catalysed by prephenate dehydratase: AXF14_04125.
(3) Phenylpyruvate => L-Phenylalanine. L-Phenylalanine + 2-Oxoglutarate <=> Phenylpyruvate + L-Glutamate (R00694, EC 2.6.1.1, 2.6.1.9). Catalysed by aspartate aminotransferase: AXF14_07095; histidinol-phosphate aminotransferase: AXF14_04245, AXF14_09315.

Tyrosine biosynthesis, chorismate => HPP => tyrosine (module M00025, partly present):
(1) Chorismate => Prephenate. Reaction R01715 (AXF14_08420), as in step 1 of module M00024.
(2) Prephenate => 3-(4-Hydroxyphenyl)pyruvate. Prephenate + NAD+ <=> 3-(4-Hydroxyphenyl)pyruvate + CO2 + NADH + H+ (R01728, EC 1.3.1.12). Catalysed by prephenate dehydrogenase: AXF14_10930.
(3) 3-(4-Hydroxyphenyl)pyruvate => L-Tyrosine. L-Tyrosine + 2-Oxoglutarate <=> 3-(4-Hydroxyphenyl)pyruvate + L-Glutamate (R00734, EC 2.6.1.1, 2.6.1.9). Catalysed by aspartate aminotransferase: AXF14_07095; histidinol-phosphate aminotransferase: AXF14_04245, AXF14_09315.

Isoleucine biosynthesis, pyruvate => 2-oxobutanoate (module M00535, partly present):
(1) Pyruvate => (R)-2-Methylmalate. Reaction R07399. No gene is listed for this step.
(2) (R)-2-Methylmalate => 2-Methylmaleate. (R)-2-Methylmalate <=> 2-Methylmaleate + H2O (R03896, EC 4.2.1.35). Catalysed by 3-isopropylmalate/(R)-2-methylmalate dehydratase large subunit: AXF14_12550; 3-isopropylmalate/(R)-2-methylmalate dehydratase small subunit: AXF14_12545.
(3) 2-Methylmaleate => D-erythro-3-Methylmalate. 2-Methylmaleate + H2O <=> D-erythro-3-Methylmalate (R03898, EC 4.2.1.35). Catalysed by 3-isopropylmalate/(R)-2-methylmalate dehydratase large subunit: AXF14_12550; 3-isopropylmalate/(R)-2-methylmalate dehydratase small subunit: AXF14_12545.
(4) D-erythro-3-Methylmalate => 2-Oxobutanoate. 2-Oxobutanoate + CO2 + NADH + H+ <=> D-erythro-3-Methylmalate + NAD+ (R00994, EC 1.1.1.85). Catalysed by 3-isopropylmalate dehydrogenase: AXF14_00350.

Cysteine biosynthesis, methionine => cysteine (module M00609, partly present):
(1) L-Methionine => S-Adenosyl-L-methionine. Orthophosphate + Diphosphate + S-Adenosyl-L-methionine <=> ATP + L-Methionine + H2O (R00177, EC 2.5.1.6). Catalysed by S-adenosylmethionine synthetase: AXF14_10530.
(2) S-Adenosyl-L-methionine => S-Adenosyl-L-homocysteine. Reaction R10404. No gene is listed for this step.
(3) S-Adenosyl-L-homocysteine => S-Ribosyl-L-homocysteine. S-Adenosyl-L-homocysteine + H2O <=> S-Ribosyl-L-homocysteine + Adenine (R00194, EC 3.2.2.9). Catalysed by adenosylhomocysteine nucleosidase: AXF14_04550.
(4) S-Ribosyl-L-homocysteine => L-Homocysteine. S-Ribosyl-L-homocysteine <=> (S)-4,5-Dihydroxypentane-2,3-dione + L-Homocysteine (R01291, EC 4.4.1.21). Catalysed by S-ribosylhomocysteine lyase: AXF14_04495.
(5) L-Homocysteine => L-Cystathionine. Reaction R10305. No gene is listed for this step.
(6) L-Cystathionine => L-Cysteine. Reaction R01001. No gene is listed for this step.

Formaldehyde assimilation, ribulose monophosphate pathway (module M00345, partly present):
(1) D-Ribulose 5-phosphate + Formaldehyde <=> D-arabino-Hex-3-ulose 6-phosphate. Reaction R05338. No gene is listed for this step.
(2) D-arabino-Hex-3-ulose 6-phosphate <=> D-Fructose 6-phosphate. Reaction R05339. No gene is listed for this step.
(3) D-Fructose 6-phosphate <=> D-Fructose 1,6-bisphosphate. ATP + D-Fructose 6-phosphate <=> ADP + D-Fructose 1,6-bisphosphate (R00756, EC 2.7.1.11). Catalysed by 6-phosphofructokinase 1: AXF14_00940; ATP-dependent phosphofructokinase / diphosphate-dependent phosphofructokinase: AXF14_10725.
(4) D-Fructose 1,6-bisphosphate <=> D-Glyceraldehyde 3-phosphate. D-Fructose 1,6-bisphosphate <=> Glycerone phosphate + D-Glyceraldehyde 3-phosphate (R01068, EC 4.1.2.13). Catalysed by fructose-bisphosphate aldolase, class I: AXF14_04200; fructose-bisphosphate aldolase, class II: AXF14_06135.

Citrate cycle, first carbon oxidation, oxaloacetate => 2-oxoglutarate (module M00010, partly present):
(1) Oxaloacetate + Acetyl-CoA => Citrate. Reaction R00351. No gene is listed for this step.
(2) Citrate => Isocitrate. Citrate <=> cis-Aconitate + H2O (R01325, EC 4.2.1.3). Catalysed by aconitate hydratase: acnA (AXF14_11445). Then: Isocitrate <=> cis-Aconitate + H2O (R01900, EC 4.2.1.3). Catalysed by aconitate hydratase: acnA. Alternatively: Citrate <=> Isocitrate (R01324, EC 4.2.1.3). Catalysed by aconitate hydratase: acnA.
(3) Isocitrate => 2-Oxoglutarate. Isocitrate + NADP+ <=> Oxalosuccinate + NADPH + H+ (R01899, EC 1.1.1.42). Catalysed by isocitrate dehydrogenase: AXF14_01235. Then: Oxalosuccinate <=> 2-Oxoglutarate + CO2 (R00268, EC 1.1.1.42). Catalysed by isocitrate dehydrogenase: AXF14_01235. Alternatively: Isocitrate + NADP+ <=> 2-Oxoglutarate + CO2 + NADPH + H+ (R00267, EC 1.1.1.42). Catalysed by isocitrate dehydrogenase: AXF14_01235.

Arginine biosynthesis, ornithine => arginine (module M00844, partly present):
(1) Carbamoyl phosphate + L-Ornithine => L-Citrulline. Carbamoyl phosphate + L-Ornithine <=> Orthophosphate + L-Citrulline (R01398, EC 2.1.3.3). Catalysed by ornithine carbamoyltransferase: AXF14_02040.
(2) L-Citrulline + L-Aspartate => N-(L-Arginino)succinate. ATP + L-Citrulline + L-Aspartate <=> AMP + Diphosphate + N-(L-Arginino)succinate (R01954, EC 6.3.4.5). Catalysed by argininosuccinate synthase: AXF14_09465.
(3) N-(L-Arginino)succinate => L-Arginine + Fumarate. Reaction R01086. No gene is listed for this step.

Further reactions:
* L-Threonine => 2-Oxobutanoate. L-Threonine <=> 2-Oxobutanoate + Ammonia (R00996, EC 4.3.1.19). Catalysed by threonine dehydratase: AXF14_00315, AXF14_02780.
* O-Phospho-L-homoserine => L-Threonine. O-Phospho-L-homoserine + H2O <=> L-Threonine + Orthophosphate (R01466, EC 4.2.3.1). Catalysed by threonine synthase: AXF14_04760.
* L-Arogenate => L-Phenylalanine. L-Arogenate <=> L-Phenylalanine + H2O + CO2 (R00691, EC 4.2.1.51). Catalysed by prephenate dehydratase: AXF14_04125.
* D-Ribose 5-phosphate => 5-Phospho-alpha-D-ribose 1-diphosphate. ATP + D-Ribose 5-phosphate <=> AMP + 5-Phospho-alpha-D-ribose 1-diphosphate (R01049, EC 2.7.6.1). Catalysed by ribose-phosphate pyrophosphokinase: AXF14_02970.
* 3-Methyl-2-oxobutanoic acid => alpha-Isopropylmalate. alpha-Isopropylmalate + CoA <=> Acetyl-CoA + 3-Methyl-2-oxobutanoic acid + H2O (R01213, EC 2.3.3.13). Catalysed by 2-isopropylmalate synthase: AXF14_00320, AXF14_11745.
* alpha-Isopropylmalate => (2R,3S)-3-Isopropylmalate. (2R,3S)-3-Isopropylmalate <=> alpha-Isopropylmalate (R10170, EC 4.2.1.33). Catalysed by 3-isopropylmalate/(R)-2-methylmalate dehydratase large subunit: AXF14_12550; 3-isopropylmalate/(R)-2-methylmalate dehydratase small subunit: AXF14_12545.
* (2R,3S)-3-Isopropylmalate => 4-Methyl-2-oxopentanoate. (2R,3S)-3-Isopropylmalate + NAD+ <=> 4-Methyl-2-oxopentanoate + CO2 + NADH + H+ (R10052, EC 1.1.1.85). Catalysed by 3-isopropylmalate dehydrogenase: AXF14_00350.
* L-Aspartate <=> Oxaloacetate. L-Aspartate + 2-Oxoglutarate <=> Oxaloacetate + L-Glutamate (R00355, EC 2.6.1.1). Catalysed by aspartate aminotransferase: AXF14_07095.
* L-Glutamate => L-Glutamine. ATP + L-Glutamate + Ammonia <=> ADP + Orthophosphate + L-Glutamine (R00253, EC 6.3.1.2). Catalysed by glutamine synthetase: AXF14_09940, AXF14_09980.
* L-Glutamine => L-Glutamate. 2 L-Glutamate + NADP+ <=> L-Glutamine + 2-Oxoglutarate + NADPH + H+ (R00114, EC 1.4.1.13). Catalysed by glutamate synthase (NADPH) large chain: AXF14_11165; glutamate synthase (NADPH) small chain: gltD (AXF14_11160).
* Glycine <=> L-Serine. 5,10-Methylenetetrahydrofolate + Glycine + H2O <=> Tetrahydrofolate + L-Serine (R00945, EC 2.1.2.1). Catalysed by glycine hydroxymethyltransferase: AXF14_07810.
* L-Serine => Pyruvate. L-Serine <=> Pyruvate + Ammonia (R00220, EC 4.3.1.17, 4.3.1.19). Catalysed by L-serine dehydratase: AXF14_04880; threonine dehydratase: AXF14_00315, AXF14_02780.
* L-Ornithine => L-Proline. L-Ornithine <=> L-Proline + Ammonia (R00671, EC 4.3.1.12). Catalysed by ornithine cyclodeaminase: AXF14_08480.
* (S)-1-Pyrroline-5-carboxylate => L-Proline. L-Proline + NAD+ <=> (S)-1-Pyrroline-5-carboxylate + NADH + H+ (R01248, EC 1.5.1.2). Catalysed by pyrroline-5-carboxylate reductase: AXF14_08465.
* O-Phospho-L-serine => L-Cysteine. O-Phospho-L-serine + Hydrogen sulfide <=> L-Cysteine + Orthophosphate (R07274, EC 2.5.1.47). Catalysed by cysteine synthase: AXF14_08365.
* L-Histidinol => L-Histidine. L-Histidinol + 2 NAD+ + H2O <=> L-Histidine + 2 NADH + 2 H+ (R01158, EC 1.1.1.23). Catalysed by histidinol dehydrogenase: AXF14_09240.
* L-Leucine <=> 4-Methyl-2-oxopentanoate. L-Leucine + 2-Oxoglutarate <=> 4-Methyl-2-oxopentanoate + L-Glutamate (R01090, EC 2.6.1.42). Catalysed by branched-chain amino acid aminotransferase: AXF14_00325.

Modules complete in this genome:
* Valine/isoleucine biosynthesis, pyruvate => valine / 2-oxobutanoate => isoleucine (M00019)
* Serine biosynthesis, glycerate-3P => serine (M00020)
* Cysteine biosynthesis, serine => cysteine (M00021)
* Shikimate pathway, phosphoenolpyruvate + erythrose-4P => chorismate (M00022)
* Tryptophan biosynthesis, chorismate => tryptophan (M00023)
* Histidine biosynthesis, PRPP => histidine (M00026)
* Ornithine biosynthesis, glutamate => ornithine (M00028)
* Glycolysis, core module involving three-carbon compounds (M00002)
* PRPP biosynthesis, ribose-5P => PRPP (M00005)
* Proline biosynthesis, glutamate => proline (M00015)
* Lysine biosynthesis, succinyl-DAP pathway, aspartate => lysine (M00016)
* Methionine biosynthesis, aspartate => homoserine => methionine (M00017)
* Threonine biosynthesis, aspartate => homoserine => threonine (M00018)
* Isoleucine biosynthesis, threonine => 2-oxobutanoate => isoleucine (M00570)
* Leucine biosynthesis, 2-oxoisovalerate => 2-oxoisocaproate (M00432)
